Carotenoid biosynthesis in Corynebacterium glutamicum ATCC 13032
Subsystem of Corynebacterium glutamicum ATCC 13032 (ModelSEED/ProjectNotebooks), a genome-scale metabolic model of Corynebacterium glutamicum ATCC 13032. It holds 3 reactions and 2 genes.
The model file names no subsystems; reactions are grouped by the subsystem or pathway that their identifiers have in BiGG, VMH, KEGG or MetaCyc, so a group may be only a fragment of its pathway.

reaction | equation | compartment | EC | gene rule | PMID
Geranylgeranyl-diphosphate:geranylgeranyl-diphosphate | 2 Geranylgeranyl diphosphate -> PPi + Prephytoene diphosphate | cytosol | 2.5.1.32, 2.5.1.99 | peg_712 or peg_2501 | -
prephytoene diphosphate:geranylgeranyl-diphosphate | Prephytoene diphosphate -> PPi + 15-cis-Phytoene | cytosol | 2.5.1.32 | peg_712 or peg_2501 | -
prephytoene diphosphate:geranylgeranyl-diphosphate | Prephytoene diphosphate -> Phytoene + PPi | cytosol | 2.5.1.32 | peg_712 or peg_2501 | -